[array([], dtype='<U1')] in an organism or community that the file does not name (part 4 of 4)
Subsystem of Rhodoferax_mEmC_5_nex (diana-sz/community_ecms), a genome-scale metabolic model of an organism or community that the file does not name. It holds 771 reactions.

578. 5-methylthioribose kinase (MTRK), EC 2.7.1.100
   5-Methylthio-D-ribose + ATP C10H12N5O13P3 → 5-Methylthio-5-deoxy-D-ribose 1-phosphate + ADP C10H12N5O10P2 + H+  (cytosol)

579. phenylacetate-CoA ligase (PACCOAL), EC 6.2.1.30
   ATP C10H12N5O13P3 + CoA + Phenethyl acetate → AMP + Phenylacetyl-CoA + Diphosphate  (cytosol)

580. 3-Fumarylpyruvate acylhydrolase (APYRH)
   3fpyr + H2O → Fumarate + H+ + Pyruvate  (cytosol)

581. 3-carboxy-cis,cis-muconate cycloisomerase (CMCI)
   2c25dho ⇌ 3cmuc + H+  (cytosol)

582. CDP-glucose 4,6-dehydratase (CDPGD)
   CDP-glucose ⇌ cdpddg + H2O  (cytosol)

583. L-sorbosone dehydrogenase (SBDH)
   NADP+ + D-Sorbitol 6-phosphate → H+ + NADPH + Sorbose 1-phosphate  (cytosol)

584. beta-glucosidase (cellobiose) (BG_CELLB), EC 3.2.1.21, 3.2.1.74
   Cellobiose + H2O → 2 glc-D  (extracellular space)

585. D-glucose transport via ABC system (GLCabc), EC 3.6.3.17
   ATP C10H12N5O13P3 [cytosol] + glc-D [extracellular space] + H2O [cytosol] → ADP C10H12N5O10P2 [cytosol] + glc-D [cytosol] + H+ [cytosol] + Phosphate [cytosol]

586. galactarate dehydratase (GALCTD), EC 4.2.1.42
   galctr-D → 5 Dehydro 4 deoxy D glucarate C6H6O7 + H2O  (cytosol)

587. 5-dehydro-4-deoxyglucarate aldolase (GLCRAL), EC 4.1.2.20
   5 Dehydro 4 deoxy D glucarate C6H6O7 → 2 Hydroxy 3 oxopropanoate + Pyruvate  (cytosol)

588. 1,4-alpha-glucan branching enzyme (GBEZY)
   1 4 alpha D Glucosyl n C6H12O6 → Glycogen C6H10O5  (cytosol)

589. D-malate dehydrogenase (NAD) (ME1x_D)
   mal-D + NAD+ → CO2 + NADH + Pyruvate  (cytosol)

590. D-mannonate hydrolyase (MNNH), EC 4.2.1.8
   D-Mannonate → 2-Dehydro-3-deoxy-D-gluconate + H2O  (cytosol)

591. 2-dehydro-3-deoxy-D-gluconate transport via proton symport, reversible (DDGLCNt2)
   2-Dehydro-3-deoxy-D-gluconate [extracellular space] + H+ [extracellular space] ⇌ 2-Dehydro-3-deoxy-D-gluconate [cytosol] + H+ [cytosol]

592. ethanolamine ammonia-lyase (ETHAAL), EC 4.3.1.7
   Ethanolamine → Acetaldehyde + Ammonium  (cytosol)

593. GDPmannose 4,6-dehydratase (GDPMD)
   GDP D mannose C16H23N5O16P2 → gdpddm + H2O  (cytosol)

594. GDP-4-dehydro-6-deoxy-D-mannose epimerase (GDMANE), EC 5
   gdpddm ⇌ GDP-4-oxo-L-fucose  (cytosol)

595. GDP-4-oxo-L-fucose reductase (GOFUCR), EC 1.1.1.271
   GDP-4-oxo-L-fucose + H+ + NADPH → GDP-L-fucose + NADP+  (cytosol)

596. mannose-1-phosphate guanylyltransferase (GDP) (MAN1PT2), EC 2.7.7.22
   GDP C10H12N5O11P2 + H+ + D-Mannose 1-phosphate → GDP D mannose C16H23N5O16P2 + Phosphate  (cytosol)

597. myo-inositol 1-phosphatase (MI1PP), EC 3.1.3.25
   H2O + mi1p-D → Myo-Inositol + Phosphate  (cytosol)

598. mercury(II) reductase (HGR)
   Mercury charged 2 + NADPH ⇌ H+ + Mercury (uncharged) + NADP+  (cytosol)

599. 1,3-propanediol dehydrogenase (PPN13D)
   1,3-Propanediol + NAD+ ⇌ 3-Hydroxypropanal + H+ + NADH  (cytosol)

600. acyl-carrier protein synthase (ACPS1), EC 2.7.8.7
   Apoprotein + CoA → ACP + H+ + Adenosine 3',5'-bisphosphate  (cytosol)

601. GTP cyclohydrolase I (GTPCI), EC 3.5.4.16
   GTP C10H12N5O14P3 + H2O → 2-Amino-4-hydroxy-6-(erythro-1,2,3-trihydroxypropyl)dihydropteridine triphosphate + Formate + H+  (cytosol)

602. Dihydroneopterin triphosphate pyrophosphatase (DNTPPA), EC 3.6.1.67
   2-Amino-4-hydroxy-6-(erythro-1,2,3-trihydroxypropyl)dihydropteridine triphosphate + H2O → Dihydroneopterin monophosphate + H+ + Diphosphate  (cytosol)

603. Dihydroneopterin monophosphate dephosphorylase (DNMPPA), EC 3.6.1, 3.6.1.-
   Dihydroneopterin monophosphate + H2O → Dihydroneopterin + Phosphate  (cytosol)

604. dihydroneopterin aldolase (DHNPA)
   Dihydroneopterin → 2 Amino 4 hydroxy 6 hydroxymethyl 7 8 dihydropteridine + Glycolaldehyde  (cytosol)

605. 2-amino-4-hydroxy-6-hydroxymethyldihydropteridine diphosphokinase (HPPK)
   2 Amino 4 hydroxy 6 hydroxymethyl 7 8 dihydropteridine + ATP C10H12N5O13P3 → 2 Amino 4 hydroxy 6 hydroxymethyl 7 8 dihydropteridine diphosphate + AMP + H+  (cytosol)

606. Glycolaldehyde dehydrogenase (GCALDD), EC 1.2.1.21
   Glycolaldehyde + H2O + NAD+ → Glycolate + 2 H+ + NADH  (cytosol)

607. hydroxyethylthiazole kinase (HETZK), EC 2.7.1.50
   4-Methyl-5-(2-hydroxyethyl)-thiazole + ATP C10H12N5O13P3 → 4-Methyl-5-(2-phosphoethyl)-thiazole + ADP C10H12N5O10P2 + H+  (cytosol)

608. 4a-hydroxytetrahydrobiopterin dehydratase (HTHBPD)
   5678thh → 78dhp + H2O  (cytosol)

609. NAD diphosphatase (NADDP), EC 3.6.1.22, 3.6.1.9
   H2O + NAD+ → AMP + 2 H+ + NMN  (cytosol)

610. nicotinamide-nucleotide adenylyltransferase (NMNAT), EC 2.7.7.1, 2.7.7.18
   ATP C10H12N5O13P3 + H+ + NMN → NAD+ + Diphosphate  (cytosol)

611. NAD kinase (NADK), EC 2.7.1.23
   ATP C10H12N5O13P3 + NAD+ → ADP C10H12N5O10P2 + H+ + NADP+  (cytosol)

612. hydrogen dehydrogenase (HDH), EC 1.1.1.23
   Hydrogen + NAD+ ⇌ H+ + NADH  (cytosol)

613. hydrogen dehydrogenase menquinone (2 H+) (HDH4)
   Hydrogen [extracellular space] + 2 H+ [cytosol] + Menaquinone 7 [cytosol] → 2 H+ [extracellular space] + Menaquinol 7 [cytosol]

614. 3R)-3-Hydroxydodecanoyl-[acyl-carrier-protein]:NADP+ oxidoreductase (HDDR5)
   3-oxododecanoyl-acp + H+ + NADPH → R 3 Hydroxydodecanoyl acyl carrier protein C12H23O2X + NADP+  (cytosol)

615. (3R)-3-Hydroxydecanoyl-[acyl-carrier-protein]:NADP+ oxidoreductase (HDER4)
   3 Oxodecanoyl acyl carrier protein C10H17O2X + H+ + NADPH → 3R 3 Hydroxydecanoyl acyl carrier protein C10H19O2X + NADP+  (cytosol)

616. (3R)-3-Hydroxypalmitoyl-[acyl-carrier-protein]:NADP+ oxidoreductase (HHDR7)
   3-oxohexadecanoyl-acp + H+ + NADPH → R-3-hydroxypalmitoyl-acyl-carrierprotein- + NADP+  (cytosol)

617. (3R)-3-Hydroxyhexanoyl-[acyl-carrier-protein]:NADP+ oxidoreductase (HHYR2)
   3 Oxohexanoyl acyl carrier protein C6H9O2X + H+ + NADPH → R 3 Hydroxyhexanoyl acp C6H11O2X + NADP+  (cytosol)

618. (3R)-3-Hydroxyoctanoyl-[acyl-carrier-protein]:NADP+ oxidoreductase (HOCR3)
   3-oxooctanoyl-acp + H+ + NADPH → R-3-Hydroxyoctanoyl-acyl-carrier protein + NADP+  (cytosol)

619. (3R)-3-Hydroxyoctadecanoyl-[acyl-carrier-protein]:NADP+ oxidoreductase (HODR8)
   3 Oxooctadecanoyl acp + H+ + NADPH → 3R 3 Hydroxyoctadecanoyl acyl carrier protein + NADP+  (cytosol)

620. 3R)-3-Hydroxytetradecanoyl-[acyl-carrier-protein]:NADP+ oxidoreductase (HTDR6)
   3 Oxotetradecanoyl acyl carrier protein C14H25O2X + H+ + NADPH → 3R 3 Hydroxytetradecanoyl acyl carrier protein C14H27O2X + NADP+  (cytosol)

621. 3-hydroxybutyrate dehydrogenase (HBUTD)
   3hbut-R + NAD+ ⇌ Acetoacetate + H+ + NADH  (cytosol)

622. S-Formylglutathione hydrolase (FGLUTH)
   fglut-S + H2O → Formate + Reduced glutathione + H+  (cytosol)

623. tartrate dehydrogenase (TARTRDH), EC 1.1.1.93
   NAD+ + tartr-L ⇌ H+ + NADH + Oxaloglycolate  (cytosol)

624. tartrate dehydrogenase (TARTRDH2), EC 1.1.1.93
   NAD+ + Meso Tartaric acid ⇌ H+ + NADH + Oxaloglycolate  (cytosol)

625. N-acetylmuramoyl-L-alanine amidase (AMAA), EC 3.5.1.28
   N-Acetyl-D-muramoyl-L-alanine + H2O → N-Acetyl-D-muramoate + ala-L  (cytosol)

626. fatty-acid--CoA ligase (Iso-C14:0) (FACOAL140_ISO)
   ATP C10H12N5O13P3 + CoA + Fatty acid (Iso-C14:0) ⇌ AMP + Iso C140 CoA C35H58N7O17P3S1 + Diphosphate  (cytosol)

627. fatty-acid--CoA ligase (anteiso-C15:0) (FACOAL150_anteiso)
   ATP C10H12N5O13P3 + CoA + Fatty acid (Anteiso-C15:0) ⇌ AMP + Anteiso C150 CoA C36H60N7O17P3S1 + Diphosphate  (cytosol)

628. fatty-acid--CoA ligase (Iso-C15:0) (FACOAL150_ISO)
   ATP C10H12N5O13P3 + CoA + Fatty acid (Iso-C15:0) ⇌ AMP + Iso C150 CoA C36H60N7O17P3S1 + Diphosphate  (cytosol)

629. fatty-acid--CoA ligase (hexadecanoate) (FACOAL160), EC 6.2.1.3
   ATP C10H12N5O13P3 + CoA + Hexadecanoate (n-C16:0) ⇌ AMP + Palmitoyl-CoA (n-C16:0CoA) + Diphosphate  (cytosol)

630. fatty-acid--CoA ligase (Iso-C16:0) (FACOAL160_ISO)
   ATP C10H12N5O13P3 + CoA + Fatty acid (iso-C16:0) ⇌ AMP + Iso C160 CoA C37H62N7O17P3S1 + Diphosphate  (cytosol)

631. fatty-acid--CoA ligase (hexadecenoate) (FACOAL161)
   ATP C10H12N5O13P3 + CoA + Hexadecenoate (n-C16:1) ⇌ AMP + Hexadecenoyl-CoA (n-C16:1CoA) + Diphosphate  (cytosol)

632. fatty-acid--CoA ligase (Iso-C16:1) (FACOAL161_ISO)
   ATP C10H12N5O13P3 + CoA + Fatty acid (Iso-C16:1) ⇌ AMP + Iso C161 CoA C37H60N7O17P3S1 + Diphosphate  (cytosol)

633. fatty-acid--CoA ligase (anteiso-C17:0) (FACOAL170_anteiso)
   ATP C10H12N5O13P3 + CoA + Fatty acid (Anteiso-C17:0) ⇌ AMP + Anteiso C170 CoA C38H64N7O17P3S1 + Diphosphate  (cytosol)

634. fatty-acid--CoA ligase (Iso-C17:0) (FACOAL170_ISO)
   ATP C10H12N5O13P3 + CoA + Fatty acid (Iso-C17:0) ⇌ AMP + Iso C170 CoA C38H64N7O17P3S1 + Diphosphate  (cytosol)

635. fatty-acid--CoA ligase (anteiso-C17:1) (FACOAL171_anteiso)
   ATP C10H12N5O13P3 + CoA + Fatty acid (Anteiso-C17:1) ⇌ AMP + Anteiso C171 CoA C38H62N7O17P3S1 + Diphosphate  (cytosol)

636. fatty-acid--CoA ligase (Iso-C17:1) (FACOAL171_ISO)
   ATP C10H12N5O13P3 + CoA + Fatty acid (Iso-C17:1) ⇌ AMP + Iso C171 CoA C38H62N7O17P3S1 + Diphosphate  (cytosol)

637. fatty-acid--CoA ligase (octadecanoate) (FACOAL180), EC 6.2.1.3
   ATP C10H12N5O13P3 + CoA + Octadecanoate (n-C18:0) ⇌ AMP + Diphosphate + Stearyl CoA n C180CoA C39H66N7O17P3S  (cytosol)

638. fatty-acid--CoA ligase (octadecenoate) (FACOAL181)
   ATP C10H12N5O13P3 + CoA + Octadecenoate (n-C18:1) ⇌ AMP + Octadecenoyl-CoA (n-C18:1CoA) + Diphosphate  (cytosol)

639. 3-hydroxyacyl-CoA dehydrogenase (2-Methylacetoacetyl-CoA) (HACD8), EC 1.1.1.35
   (S)-3-Hydroxy-2-methylbutyryl-CoA + NAD+ ⇌ 2-Methyl-3-acetoacetyl-CoA + H+ + NADH  (cytosol)

640. 3-hydroxyacyl-CoA dehydrogenase (HACOADr)
   3-Hydroxy-2-methylpropanoate + NAD+ → H+ + S Methylmalonate semialdehyde C4H5O3 + NADH  (cytosol)

641. methylmalonate-semialdehyde dehydrogenase (acylating) (MMSDHir)
   CoA + S Methylmalonate semialdehyde C4H5O3 + NAD+ → CO2 + NADH + Propanoyl-CoA  (cytosol)

642. hydroxymethylglutaryl-CoA lyase (HMGL), EC 4.1.3.4
   Hydroxymethylglutaryl CoA → Acetoacetate + Acetyl-CoA  (cytosol)

643. allantoicase (ALLTAH)
   Allantoate + H2O → (-)-Ureidoglycolate + Urea  (cytosol)

644. Cytosine deaminase (CSND), EC 3.5.4.1
   Cytosine + H2O + H+ → Ammonium + Uracil  (cytosol)

645. purine-nucleoside phosphatase (deoxyuridine) (DURIPP), EC 2.4.2.1, 2.4.2.2, 2.4.2.3
   Deoxyuridine + Phosphate ⇌ 2-Deoxy-D-ribose 1-phosphate + Uracil  (cytosol)

646. thymidine phosphorylase (TMDPP), EC 2.4.2.2, 2.4.2.4
   Phosphate + Thymidine ⇌ 2-Deoxy-D-ribose 1-phosphate + Thymine  (cytosol)

647. 5-Methylcytosine aminohydrolase (MCSNAH1r)
   5-Methylcytosine + H2O + H+ ⇌ Ammonium + Thymine  (cytosol)

648. pyrimidine-nucleoside phosphorylase (uracil) (PYNP2)
   Phosphate + Uridine ⇌ Alpha-D-Ribose 1-phosphate + Uracil  (cytosol)

649. pyrimidine-nucleoside phosphorylase (cytosine) (PYNP1r)
   Cytosine + Alpha-D-Ribose 1-phosphate ⇌ Cytidine + Phosphate  (cytosol)

650. uracil transport in/out via proton symport (URAt6)
   H+ [extracellular space] + Uracil [extracellular space] ⇌ H+ [cytosol] + Uracil [cytosol]

651. dITP pyrophosphatase (ITPASE)
   DITP(4-) + H2O → DIMP C10H12N4O7P + Diphosphate  (cytosol)

652. orotidine-5'-phosphate decarboxylase (OMPDC), EC 4.1.1.23
   H+ + Orotidine 5'-phosphate → CO2 + UMP  (cytosol)

653. XTP pyrophosphatase (XTPASE)
   H2O + XTP → H+ + Diphosphate + Xanthosine 5'-phosphate  (cytosol)

654. adenylate kinase (ADK1), EC 2.7.4.3
   AMP + ATP C10H12N5O13P3 ⇌ 2 ADP C10H12N5O10P2  (cytosol)

655. guanylate kinase (aMP:gTP) (ADK3), EC 2.7.4.10, 2.7.4.4
   AMP + GTP C10H12N5O14P3 ⇌ ADP C10H12N5O10P2 + GDP C10H12N5O11P2  (cytosol)

656. adentylate kinase (ITP) (ADK4)
   AMP + ITP C10H11N4O14P3 ⇌ ADP C10H12N5O10P2 + IDP C10H11N4O11P2  (cytosol)

657. AMP nucleosidase (AMPN), EC 3.2.2.4
   AMP + H2O → Adenine + Alpha-D-Ribose 5-phosphate  (cytosol)

658. bis(5'-nucleosyl)-tetraphosphatase (AP4AH), EC 3.6.1.41
   P1,P4-Bis(5'-adenosyl) tetraphosphate + H2O → 2 ADP C10H12N5O10P2 + 2 H+  (cytosol)

659. Ap5A hydrolase (AP5AH), EC 3.6.1.61
   P1,P5-Bis(5'-adenosyl) pentaphosphate + H2O → ADP C10H12N5O10P2 + ATP C10H12N5O13P3 + 2 H+  (cytosol)

660. Deoxyadenosine deaminase (DADA), EC 3.5.4.4
   dad-2 + H2O + H+ → Deoxyinosine + Ammonium  (cytosol)

661. deoxyuridine kinase (ATP:Deoxyuridine) (DURIK1), EC 2.7.1.145, 2.7.1.21
   ATP C10H12N5O13P3 + Deoxyuridine → ADP C10H12N5O10P2 + DUMP + H+  (cytosol)

662. Gp4G hydrolase (GP4GH)
   P1,P4-Bis(5'-guanosyl) tetraphosphate + H2O → 2 GDP C10H12N5O11P2 + 2 H+  (cytosol)

663. guanine deaminase (GUAD), EC 3.5.4.3
   Guanine + H2O + H+ → Ammonium + Xanthine  (cytosol)

664. nucleoside-diphosphate kinase (ATP:GDP) (NDPK1), EC 2.7.4.6
   ATP C10H12N5O13P3 + GDP C10H12N5O11P2 ⇌ ADP C10H12N5O10P2 + GTP C10H12N5O14P3  (cytosol)

665. thymidine kinase (ATP:thymidine) (TMDK1), EC 2.7.1.145, 2.7.1.21
   ATP C10H12N5O13P3 + Thymidine → ADP C10H12N5O10P2 + DTMP + H+  (cytosol)

666. cardiolipin synthetase (CLPNS)
   cdpdag + pgly → cdlp + CMP + H+  (cytosol)

667. GTP diphosphokinase (GTPDPK), EC 2.7.6.5
   ATP C10H12N5O13P3 + GTP C10H12N5O14P3 → AMP + Guanosine 3'-diphosphate 5'-triphosphate + H+  (cytosol)

668. 2-nitropropane dioxygenase (NPPDO), EC 1.13.11.32, 1.13.12.16
   2 2-Nitropropane + O2 → 2 Acetone + 2 H+ + 2 Nitrite  (cytosol)

669. phosphonoacetate hydrolase (PPACH)
   H2O + Phosphonoacetate → Acetate + Phosphate  (cytosol)

670. polyphosphate kinase (PPIK)
   ATP C10H12N5O13P3 + Diphosphate → ADP C10H12N5O10P2 + Inorganic triphosphate  (cytosol)

671. Pyrazinamidase (PYRZAM), EC 3.5.1.107
   H2O + Maleamate → Maleate + Ammonium  (cytosol)

672. ATP synthase (four protons for one ATP) (ATPS4r), EC 3.6.3.14
   ADP C10H12N5O10P2 [cytosol] + 4 H+ [extracellular space] + Phosphate [cytosol] ⇌ ATP C10H12N5O13P3 [cytosol] + H2O [cytosol] + 3 H+ [cytosol]

673. NADH dehydrogenase (demethylmenaquinone-8 & 2.8 protons) (NADH8), EC 1.6.5.3
   2-Demethylmenaquinone 8 [cytosol] + 3.8 H+ [cytosol] + NADH [cytosol] → 2-Demethylmenaquinol 8 [cytosol] + 2.8 H+ [extracellular space] + NAD+ [cytosol]

674. NAD(P) transhydrogenase (THD2), EC 1.6.1.1
   2 H+ [extracellular space] + NADH [cytosol] + NADP+ [cytosol] → 2 H+ [cytosol] + NAD+ [cytosol] + NADPH [cytosol]

675. NAD transhydrogenase (THD5)
   NAD+ + NADPH → NADH + NADP+  (cytosol)

676. exopolyphosphatase (EPPP)
   H2O + polypi → H+ + Phosphate  (cytosol)

677. homoserine kinase (HSK), EC 2.7.1.39
   ATP C10H12N5O13P3 + hom-L → ADP C10H12N5O10P2 + H+ + O-Phospho-L-homoserine  (cytosol)

678. threonine synthase (THRS), EC 4.2.3.1
   H2O + O-Phospho-L-homoserine → Phosphate + thr-L  (cytosol)

679. L-threonine deaminase (THRD_L), EC 4.3.1.19
   thr-L → 2-Oxobutanoate + Ammonium  (cytosol)

680. Piperidine-6-carboxylate dehydrogenase (P6CDH)
   1ppr6p + 2 H2O + NAD+ → 2aadp + H+ + NADH  (cytosol)

681. succinyl-diaminopimelate desuccinylase (SDPDS), EC 3.5.1.18
   H2O + N-Succinyl-LL-2,6-diaminoheptanedioate → 26dap-LL + Succinate  (cytosol)

682. diaminopimelate epimerase (DAPE), EC 5.1.1.7
   26dap-LL ⇌ Meso-2,6-Diaminoheptanedioate  (cytosol)

683. diaminopimelate decarboxylase (DAPDC), EC 4.1.1.20
   Meso-2,6-Diaminoheptanedioate + H+ → CO2 + lys-L  (cytosol)

684. L-arabinose transport via ABC system (ARBabc), EC 3.6.3.17
   arab-L [extracellular space] + ATP C10H12N5O13P3 [cytosol] + H2O [cytosol] → ADP C10H12N5O10P2 [cytosol] + arab-L [cytosol] + H+ [cytosol] + Phosphate [cytosol]

685. L-arginine transport via ABC system (ARGabc), EC 3.6.3.21
   arg-L [extracellular space] + ATP C10H12N5O13P3 [cytosol] + H2O [cytosol] → ADP C10H12N5O10P2 [cytosol] + arg-L [cytosol] + H+ [cytosol] + Phosphate [cytosol]

686. ATP synthase (four protons for one ATP) (ATPS4)
   ADP C10H12N5O10P2 [cytosol] + 4 H+ [extracellular space] + Phosphate [cytosol] → ATP C10H12N5O13P3 [cytosol] + H2O [cytosol] + 3 H+ [cytosol]

687. benzoate transport in/out via proton symport (BZt6)
   Benzoate [extracellular space] + H+ [extracellular space] ⇌ Benzoate [cytosol] + H+ [cytosol]

688. calcium efflux  via ABC system (CA2abc1), EC 3.6.3, 3.6.3.8
   ATP C10H12N5O13P3 [cytosol] + Calcium [cytosol] + H2O [cytosol] → ADP C10H12N5O10P2 [cytosol] + Calcium [extracellular space] + H+ [cytosol] + Phosphate [cytosol]

689. cobalt transport in/out via permease (no H+) (COBALTt5)
   Co2+ [cytosol] ⇌ Co2+ [extracellular space]

690. chromate transport in/out via proton symport (CRO4t6)
   Chromate [extracellular space] + H+ [extracellular space] ⇌ Chromate [cytosol] + H+ [cytosol]

691. iron (III) transport via ABC system (FE3abc), EC 3.6.3.30
   ATP C10H12N5O13P3 [cytosol] + Iron (Fe3+) [extracellular space] + H2O [cytosol] → ADP C10H12N5O10P2 [cytosol] + Iron (Fe3+) [cytosol] + H+ [cytosol] + Phosphate [cytosol]

692. D-fructose transport via ABC system (FRUabc)
   ATP C10H12N5O13P3 [cytosol] + D-Fructose [extracellular space] + H2O [cytosol] → ADP C10H12N5O10P2 [cytosol] + D-Fructose [cytosol] + H+ [cytosol] + Phosphate [cytosol]

693. fructokinase (FRUK)
   ATP C10H12N5O13P3 + D-Fructose → ADP C10H12N5O10P2 + D-Fructose 6-phosphate + H+  (cytosol)

694. L-isoleucine transport via ABC system (ILEabc)
   ATP C10H12N5O13P3 [cytosol] + H2O [cytosol] + ile-L [extracellular space] → ADP C10H12N5O10P2 [cytosol] + H+ [cytosol] + ile-L [cytosol] + Phosphate [cytosol]

695. L-leucine transport via ABC system (LEUabc)
   ATP C10H12N5O13P3 [cytosol] + H2O [cytosol] + leu-L [extracellular space] → ADP C10H12N5O10P2 [cytosol] + H+ [cytosol] + leu-L [cytosol] + Phosphate [cytosol]

696. manganese transport via ABC system (MNabc), EC 3.6.3.35
   ATP C10H12N5O13P3 [cytosol] + H2O [cytosol] + Manganese [extracellular space] → ADP C10H12N5O10P2 [cytosol] + H+ [cytosol] + Manganese [cytosol] + Phosphate [cytosol]

697. nitrate transport via ABC system (NO3abc)
   ATP C10H12N5O13P3 [cytosol] + H2O [cytosol] + Nitrate [extracellular space] → ADP C10H12N5O10P2 [cytosol] + H+ [cytosol] + Nitrate [cytosol] + Phosphate [cytosol]

698. O2 transport in via diffusion (O2t)
   O2 [extracellular space] ⇌ O2 [cytosol]

699. phosphate transport in/out via proton symporter (PIt6)
   H+ [extracellular space] + Phosphate [extracellular space] ⇌ H+ [cytosol] + Phosphate [cytosol]

700. inorganic diphosphatase (one proton translocation) (PPA_1), EC 3.6.1.1
   H2O [cytosol] + Diphosphate [cytosol] → H+ [extracellular space] + 2 Phosphate [cytosol]

701. D-ribose transport via ABC system (RIBabc), EC 3.6.3.17
   ATP C10H12N5O13P3 [cytosol] + H2O [cytosol] + rib-D [extracellular space] → ADP C10H12N5O10P2 [cytosol] + H+ [cytosol] + Phosphate [cytosol] + rib-D [cytosol]

702. sulfate transport via ABC system (SULabc), EC 3.6.3.25
   ATP C10H12N5O13P3 [cytosol] + H2O [cytosol] + Sulfate [extracellular space] → ADP C10H12N5O10P2 [cytosol] + H+ [cytosol] + Phosphate [cytosol] + Sulfate [cytosol]

703. sulfate adenylyltransferase (SADT2), EC 2.7.7.4
   ATP C10H12N5O13P3 + GTP C10H12N5O14P3 + H2O + Sulfate → Adenosine 5'-phosphosulfate + GDP C10H12N5O11P2 + Phosphate + Diphosphate  (cytosol)

704. thiosulfate transport via ABC system (TSULabc), EC 3.6.3.25
   ATP C10H12N5O13P3 [cytosol] + H2O [cytosol] + Thiosulfate [extracellular space] → ADP C10H12N5O10P2 [cytosol] + H+ [cytosol] + Phosphate [cytosol] + Thiosulfate [cytosol]

705. L-valine transport via ABC system (VALabc)
   ATP C10H12N5O13P3 [cytosol] + H2O [cytosol] + val-L [extracellular space] → ADP C10H12N5O10P2 [cytosol] + H+ [cytosol] + Phosphate [cytosol] + val-L [cytosol]

706. L-aspartate transport in via proton symport (ASPt2)
   asp-L [extracellular space] + H+ [extracellular space] → asp-L [cytosol] + H+ [cytosol]

707. butanesulfonate transport via ABC system (BUTSabc)
   ATP C10H12N5O13P3 [cytosol] + Butanesulfonate [extracellular space] + H2O [cytosol] → ADP C10H12N5O10P2 [cytosol] + Butanesulfonate C4H9O3S [cytosol] + H+ [cytosol] + Phosphate [cytosol]

708. FMN-dependent monooxygenase (butanesulfonate) (FDMO2), EC 1.14.14.34, 1.14.14.5, 1.14.14.
   Butanesulfonate C4H9O3S + Flavin mononucleotide reduced + O2 → Butanal + FMN + H2O + H+ + Sulfite  (cytosol)

709. CO2 transport out via diffusion (CO2t)
   CO2 [extracellular space] ⇌ CO2 [cytosol]

710. ethanesulfonate transport via ABC system (ETHSabc)
   ATP C10H12N5O13P3 [cytosol] + Ethanesulfonate [extracellular space] + H2O [cytosol] → ADP C10H12N5O10P2 [cytosol] + Ethanesulfonate C2H5O3S [cytosol] + H+ [cytosol] + Phosphate [cytosol]

711. FMN-dependent monooxygenase (ethanesulfonate) (FDMO1)
   Ethanesulfonate C2H5O3S + Flavin mononucleotide reduced + O2 → Acetaldehyde + FMN + H2O + H+ + Sulfite  (cytosol)

712. ethanol transport in/out via diffusion (ETOHt1)
   Ethanol [extracellular space] ⇌ Ethanol [cytosol]

713. L-glutamine transport via ABC system (GLNabc), EC 3.6.3.21
   ATP C10H12N5O13P3 [cytosol] + gln-L [extracellular space] + H2O [cytosol] → ADP C10H12N5O10P2 [cytosol] + gln-L [cytosol] + H+ [cytosol] + Phosphate [cytosol]

714. sn-Glycerol 3-phosphate transport via ABC system (GLYC3Pabc), EC 3.6.3.20
   ATP C10H12N5O13P3 [cytosol] + Glycerol 3-phosphate [extracellular space] + H2O [cytosol] → ADP C10H12N5O10P2 [cytosol] + Glycerol 3-phosphate [cytosol] + H+ [cytosol] + Phosphate [cytosol]

715. H2O transport via diffusion (H2Ot5)
   H2O [extracellular space] ⇌ H2O [cytosol]

716. hexanesulfonate transport via ABC system (HEXSabc)
   ATP C10H12N5O13P3 [cytosol] + H2O [cytosol] + Hexanesulfonate [extracellular space] → ADP C10H12N5O10P2 [cytosol] + H+ [cytosol] + Hexanesulfonate C6H13O3S [cytosol] + Phosphate [cytosol]

717. FMN-dependent monooxygenase (hexanesulfonate) (FDMO3)
   Flavin mononucleotide reduced + Hexanesulfonate C6H13O3S + O2 → FMN + H2O + H+ + Hexanal C6H12O + Sulfite  (cytosol)

718. Homoserine efflux (HOMt)
   H+ [extracellular space] + hom-L [cytosol] → H+ [cytosol] + hom-L [extracellular space]

719. Isethionate transport via ABC system (ISTNTabc)
   ATP C10H12N5O13P3 [cytosol] + H2O [cytosol] + Isethionate [extracellular space] → ADP C10H12N5O10P2 [cytosol] + H+ [cytosol] + Isethionate C2H5O4S [cytosol] + Phosphate [cytosol]

720. FMN-dependent monooxygenase (isethionate) (FDMO6)
   Flavin mononucleotide reduced + Isethionate C2H5O4S + O2 → FMN + Glycolaldehyde + H2O + H+ + Sulfite  (cytosol)

721. L-methionine transport via ABC system (METabc)
   ATP C10H12N5O13P3 [cytosol] + H2O [cytosol] + met-L [extracellular space] → ADP C10H12N5O10P2 [cytosol] + H+ [cytosol] + met-L [cytosol] + Phosphate [cytosol]

722. D-methionine transport via ABC system (METDabc)
   ATP C10H12N5O13P3 [cytosol] + H2O [cytosol] + met-D [extracellular space] → ADP C10H12N5O10P2 [cytosol] + H+ [cytosol] + met-D [cytosol] + Phosphate [cytosol]

723. molybdate transport via ABC system (MOBDabc), EC 3.6.3.29
   ATP C10H12N5O13P3 [cytosol] + H2O [cytosol] + Molybdate [extracellular space] → ADP C10H12N5O10P2 [cytosol] + H+ [cytosol] + Molybdate [cytosol] + Phosphate [cytosol]

724. MOPS transport via ABC system (MOPSabc)
   ATP C10H12N5O13P3 [cytosol] + H2O [cytosol] + MOPS [extracellular space] → ADP C10H12N5O10P2 [cytosol] + H+ [cytosol] + MOPS C7H14NO4S [cytosol] + Phosphate [cytosol]

725. sodium proton antiporter (H:NA is 2) (NAt3_2)
   2 H+ [extracellular space] + Sodium [cytosol] → 2 H+ [cytosol] + Sodium [extracellular space]

726. ammonium transport via diffusion (NH4t)
   Ammonium [extracellular space] ⇌ Ammonium [cytosol]

727. phosphate transport via ABC system (PIabc), EC 3.6.3.27
   ATP C10H12N5O13P3 [cytosol] + H2O [cytosol] + Phosphate [extracellular space] → ADP C10H12N5O10P2 [cytosol] + H+ [cytosol] + 2 Phosphate [cytosol]

728. phosphonate transport via ABC system (PPNabc)
   ATP C10H12N5O13P3 [cytosol] + H2O [cytosol] + ppn [extracellular space] → ADP C10H12N5O10P2 [cytosol] + H+ [cytosol] + Phosphate [cytosol] + ppn [cytosol]

729. putrescine transport via ABC system (PTRCabc), EC 3.6.3.31
   ATP C10H12N5O13P3 [cytosol] + H2O [cytosol] + Putrescine [extracellular space] → ADP C10H12N5O10P2 [cytosol] + H+ [cytosol] + Phosphate [cytosol] + Putrescine [cytosol]

730. spermidine transport via ABC system (SPMDabc), EC 3.6.3.31
   ATP C10H12N5O13P3 [cytosol] + H2O [cytosol] + Spermidine [extracellular space] → ADP C10H12N5O10P2 [cytosol] + H+ [cytosol] + Phosphate [cytosol] + Spermidine [cytosol]

731. sulfoacetate transport via ABC system (SULAabc)
   ATP C10H12N5O13P3 [cytosol] + H2O [cytosol] + Sulfoacetate [extracellular space] → ADP C10H12N5O10P2 [cytosol] + H+ [cytosol] + Phosphate [cytosol] + Sulfoacetate C2H2O5S [cytosol]

732. FMN-dependent monooxygenase (sulfoacetate) (FDMO5)
   Flavin mononucleotide reduced + O2 + Sulfoacetate C2H2O5S → FMN + Glyoxylate + H2O + H+ + Sulfite  (cytosol)

733. ATP maintenance requirment (ATPM), EC 3.6.1.15, 3.6.1.3, 3.6.1.5
   ATP C10H12N5O13P3 + H2O → ADP C10H12N5O10P2 + H+ + Phosphate  (cytosol)

734. carbonate dehydratase (HCO3 equilibration reaction) (HCO3E), EC 4.2.1.1
   CO2 + H2O ⇌ H+ + Bicarbonate  (cytosol)

735. Cyanate aminohydrolase (CYNTAH), EC 4.2.1.104
   Cyanate + 3 H+ + Bicarbonate → 2 CO2 + Ammonium  (cytosol)

736. Selenophosphate synthase (SELNPS), EC 2.7.9.3
   ATP C10H12N5O13P3 + H2O + Selenide → AMP + Phosphate + Selenophosphate  (cytosol)

737. superoxide dismutase (SOD)
   2 H+ + 2 o2- → Hydrogen peroxide + O2  (cytosol)

738. 3-isopropylmalate dehydratase (IPPMIa), EC 4.2.1.33
   3-Carboxy-2-hydroxy-4-methylpentanoate ⇌ 2-Isopropylmaleate + H2O  (cytosol)

739. GTP cyclohydrolase II (GTPCII)
   GTP C10H12N5O14P3 + 3 H2O → 2 5 Diamino 6 hydroxy 4 5 phosphoribosylamino pyrimidine + Formate + 2 H+ + Diphosphate  (cytosol)

740. diaminohydroxyphosphoribosylaminopyrimidine deaminase (DHPPDA2), EC 3.5.4.26
   2 5 Diamino 6 hydroxy 4 5 phosphoribosylamino pyrimidine + H2O + H+ → 5-Amino-6-(5'-phosphoribosylamino)uracil + Ammonium  (cytosol)

741. 5-amino-6-(5-phosphoribosylamino)uracil reductase (APRAUR), EC 1.1.1.193
   5-Amino-6-(5'-phosphoribosylamino)uracil + H+ + NADPH → 5-Amino-6-(5'-phosphoribitylamino)uracil + NADP+  (cytosol)

742. pyrimidine phosphatase (PMDPHT), EC 3.1.3.-, 3.1.3.104
   5-Amino-6-(5'-phosphoribitylamino)uracil + H2O → 4-(1-D-Ribitylamino)-5-aminouracil + Phosphate  (cytosol)

743. hydroxymethylpyrimidine kinase (ATP) (HMPK1), EC 2.7.1.49
   4-Amino-5-hydroxymethyl-2-methylpyrimidine + ATP C10H12N5O13P3 → 4-Amino-2-methyl-5-phosphomethylpyrimidine + ADP C10H12N5O10P2 + H+  (cytosol)

744. hydroxymethylpyrimidine kinase (GTP) (HMPK4)
   4-Amino-5-hydroxymethyl-2-methylpyrimidine + GTP C10H12N5O14P3 → 4-Amino-2-methyl-5-phosphomethylpyrimidine + GDP C10H12N5O11P2 + H+  (cytosol)

745. nicotinamidase (NNAM), EC 3.5.1.19
   H2O + Nicotinamide → Nicotinate + Ammonium  (cytosol)

746. Hydrolase Class ( RXN R02973) (PNTEH), EC 3.5.1.92
   H2O + Pantetheine → Cysteamine + (R)-Pantothenate  (cytosol)

747. cadmium transport out via ABC system (CD2abc1), EC 3.6.3.3, 3.6.3.46
   ATP C10H12N5O13P3 [cytosol] + Cadmium [cytosol] + H2O [cytosol] → ADP C10H12N5O10P2 [cytosol] + Cadmium [extracellular space] + H+ [cytosol] + Phosphate [cytosol]

748. cadmium transport in via ABC system (CD2abc2), EC 3.6.3.46
   ATP C10H12N5O13P3 [cytosol] + Cadmium [extracellular space] + H2O [cytosol] → ADP C10H12N5O10P2 [cytosol] + Cadmium [cytosol] + H+ [cytosol] + Phosphate [cytosol]

749. cadminum transport out via antiport (CD2t4)
   Cadmium [cytosol] + H+ [extracellular space] + Potassium [extracellular space] → Cadmium [extracellular space] + H+ [cytosol] + Potassium [cytosol]

750. potassium transport in/out via proton symport (Kt6)
   H+ [extracellular space] + Potassium [extracellular space] ⇌ H+ [cytosol] + Potassium [cytosol]

751. ammonium transport out via K+ antiport (NH4t3)
   Potassium [cytosol] + Ammonium [extracellular space] → Potassium [extracellular space] + Ammonium [cytosol]

752. cobalt transport out via proton antiporter (COBALTt4)
   Co2+ [cytosol] + H+ [extracellular space] + Potassium [extracellular space] → Co2+ [extracellular space] + H+ [cytosol] + Potassium [cytosol]

753. zinc transport out via antiport (ZN2t4)
   H+ [extracellular space] + Potassium [extracellular space] + Zinc [cytosol] → H+ [cytosol] + Potassium [cytosol] + Zinc [extracellular space]

754. zinc transport in via ABC system (ZN2abc2)
   ATP C10H12N5O13P3 [cytosol] + H2O [cytosol] + Zinc [extracellular space] → ADP C10H12N5O10P2 [cytosol] + H+ [cytosol] + Phosphate [cytosol] + Zinc [cytosol]

755. Copper transport via ABC system (Cuabc), EC 3.6.3.4
   ATP C10H12N5O13P3 [cytosol] + Copper [extracellular space] + H2O [cytosol] → ADP C10H12N5O10P2 [cytosol] + Copper [cytosol] + H+ [cytosol] + Phosphate [cytosol]

756. Copper export via ATPase (Cut1), EC 3.6.3, 3.6.3.4
   ATP C10H12N5O13P3 [cytosol] + Copper [cytosol] + H2O [cytosol] → ADP C10H12N5O10P2 [cytosol] + Copper [extracellular space] + H+ [cytosol] + Phosphate [cytosol]

757. magnesium transport via ABC system (MG2abc), EC 3.6.3.2
   ATP C10H12N5O13P3 [cytosol] + H2O [cytosol] + Magnesium [extracellular space] → ADP C10H12N5O10P2 [cytosol] + H+ [cytosol] + Magnesium [cytosol] + Phosphate [cytosol]

758. magnesium transport in/out via permease (no H+) (MGt5)
   Magnesium [cytosol] ⇌ Magnesium [extracellular space]

759. nickel transport via ABC system (NIabc), EC 3.6.3.24
   ATP C10H12N5O13P3 [cytosol] + H2O [cytosol] + Nickel [extracellular space] → ADP C10H12N5O10P2 [cytosol] + H+ [cytosol] + Nickel [cytosol] + Phosphate [cytosol]

760. nickel transport in/out via permease (no H+) (NIt5)
   Nickel [cytosol] ⇌ Nickel [extracellular space]

Boundary reactions, extracellular space, leaves the system: CO2.

Boundary reactions, extracellular space, enters the system: Fe2+; Iron (Fe3+); mal-L; Ammonium; O2; Phosphate; Sulfate.

Boundary reactions, extracellular space, both ways: H+; Hydrogen; H2O.